One subsystem of blankName (saracardoso/Metabolic_Models), a genome-scale metabolic model of Homo sapiens: 37 reactions and 37 genes.

1. MAR03822, EC 1.5.1.12
   1-pyrroline-5-carboxylate + 2 H2O + NAD+ → glutamate + H+ + NADH  (mitochondria)
   Genes: ALDH4A1 Closed in the default model.

2. MAR03804, EC 1.4.1.3
   AKG + 2 H+ + NADPH + NH3 ⇌ glutamate + H2O + NADP+  (mitochondria)
   Genes: GLUD1 or GLUD2
   Evidence: PMID 11254391, 3377777

3. MAR03827, EC 2.6.1.1
   AKG + aspartate ⇌ glutamate + OAA  (mitochondria)
   Genes: GOT2
   Evidence: PMID 3207426, 7499788, 7719646

4. MAR04693, EC 2.6.1.19
   4-aminobutyrate + AKG ⇌ glutamate + succinate semialdehyde  (mitochondria)
   Genes: ABAT

5. MAR04287, EC 1.2.1.16
   H2O + NADP+ + succinate semialdehyde → 2 H+ + NADPH + succinate  (mitochondria)
   Genes: LDHA
   Evidence: PMID 4066712, 7814412

6. MAR04285, EC 1.2.1.24, 1.2.1.16
   H2O + NAD+ + succinate semialdehyde → 2 H+ + NADH + succinate  (mitochondria)
   Genes: ALDH5A1 or KIAA0319
   Evidence: PMID 3190233, 656447, 7616245, 7814412 Closed in the default model.

7. Formation of 4-Hydroxy-Butyrate, EC 2.3.1.9
   H+ + NADH + succinate semialdehyde → NAD+ + 4-Hydroxy-Butyrate  (mitochondria)
   Evidence: PMID 9553943, 3126356

8. MAR03862, EC 3.4.19.5
   asparagine + H2O → aspartate + H+ + NH3  (mitochondria)
   Genes: ASRGL1 or ASPG Closed in the default model.

9. MAR08626
   acetyl-CoA + aspartate → CoA + H+ + N-acetyl-L-aspartate  (mitochondria)
   Genes: ASPNAT Closed in the default model.

10. MAR03870, EC 1.8.1.7
   GSSG + H+ + NADPH → 2 GSH + NADP+  (mitochondria)
   Genes: GSR
   Evidence: PMID 10708558, 10781871, 1154381, 12821209, 237922, 3003504, 31912, 4380255, 6170346, 8981046, 9621574

11. MAR03873, EC 6.3.4.16
   2 ATP + CO2 + H2O + NH3 → 2 ADP + carbamoyl-phosphate + 2 H+ + Pi  (mitochondria)
   Genes: CPS1
   Evidence: PMID 15897806, 175068, 2893372, 3886433, 4347313, 7248316 Closed in the default model.

12. MAR08654, EC 6.3.4.16
   2 ATP + HCO3- + NH3 → 2 ADP + carbamoyl-phosphate + H+ + Pi  (mitochondria)
   Genes: CPS1 Closed in the default model.

13. MAR03892, EC 3.5.1.2, 3.5.1.38
   glutamine + H2O → glutamate + H+ + NH3  (mitochondria)
   Genes: GLS
   Evidence: PMID 11015561, 11130979, 17267261, 6704422

14. MAR04118, EC 1.8.1.7
   GSSG + H+ + NADPH → 2 GSH + NADP+  (cytosol)
   Genes: GSR
   Evidence: PMID 10708558, 10781871, 1154381, 12821209, 237922, 3003504, 31912, 4380255, 6170346, 8981046, 9621574

15. MAR06969, EC 3.5.1.15
   H2O + N-acetyl-L-asparagine → acetate + asparagine  (cytosol)
   Genes: ASPA or ACY3
   Evidence: PMID 10837925, 8252036 Closed in the default model.

16. MAR04172, EC 3.5.1.1, 3.5.1.38
   asparagine + H2O → aspartate + H+ + NH3  (cytosol)
   Genes: ASRGL1 or ASPG
   Evidence: PMID 4311065, 4894450 Closed in the default model.

17. MAR03811, EC 6.3.4.5
   aspartate + ATP + citrulline → AMP + argininosuccinate + H+ + PPi  (cytosol)
   Genes: ASS1
   Evidence: PMID 12055339, 518841, 6194510, 650761, 652976, 7776957

18. MAR03829, EC 2.6.1.1
   AKG + aspartate → glutamate + OAA  (cytosol)
   Genes: GOT1 or GOT1L1
   Evidence: PMID 3207426, 7499788, 7719646 Closed in the default model.

19. MAR03890, EC 6.3.1.2
   ATP + glutamate + NH3 → ADP + glutamine + Pi  (cytosol)
   Genes: GLUL or LGSN
   Evidence: PMID 11080211, 1356223, 14583610, 16213501, 7595668, 8838581, 9053810 Closed in the default model.

20. MAR09802, EC 3.5.1.2, 3.5.1.38
   glutamine + H2O → glutamate + H+ + NH3  (cytosol)
   Genes: GLS2
   Evidence: PMID 11015561, 11130979, 17267261, 6704422 Closed in the default model.

21. MAR04690, EC 4.1.1.15
   glutamate + H+ → 4-aminobutyrate + CO2  (cytosol)
   Genes: GAD1 or GAD2 Closed in the default model.

22. MAR06970, EC 2.6.1.2
   (S)-2-aminobutanoate + AKG ⇌ 2-oxobutyrate + glutamate  (cytosol)
   Genes: GPT
   Evidence: PMID 6820415

23. MAR03903, EC 6.3.5.4
   aspartate + ATP + glutamine + H2O → AMP + asparagine + glutamate + H+ + PPi  (cytosol)
   Genes: ASNS
   Evidence: PMID 4216348 Closed in the default model.

24. MAR04196, EC 2.6.1.15, 2.6.1.63
   glutamine + pyruvate → 2-oxoglutaramate + alanine  (cytosol)
   Genes: KYAT1
   Evidence: PMID 12850267, 1296212, 3003500, 4762917, 4797019, 4822504, 5059882

25. MAR04114, EC 3.5.1.3
   2-oxoglutaramate + H2O → AKG + H+ + NH3  (cytosol)
   Genes: NIT2
   Evidence: PMID 3003502, 319948, 4436326, 5114531, 894284

26. MAR03899, EC 2.6.1.2
   AKG + alanine → glutamate + pyruvate  (cytosol)
   Genes: GPT
   Evidence: PMID 15663181, 2088925, 454616 Closed in the default model.

27. MAR07642
   D-alanine ⇌ alanine  (cytosol)
   Genes: PLPBP

28. MAR03831, EC 4.3.1.1
   aspartate → fumarate + H+ + NH3  (cytosol)
   Genes: FH

29. MAR03813, EC 4.3.2.1
   arginine + fumarate → argininosuccinate  (cytosol)
   Genes: ASL or CRCP
   Evidence: PMID 11092456, 12055339 Closed in the default model.

30. MAR07641, EC 1.4.3.1
   D-aspartate + H2O + O2 → H+ + H2O2 + NH3 + OAA  (peroxisome)
   Genes: DDO

31. MAR08628, EC 3.5.1.15
   H2O + N-acetyl-L-aspartate → acetate + aspartate  (cytosol)
   Genes: ASPA or ACY3 Closed in the default model.

32. MAR03802, EC 1.4.1.3
   AKG + 2 H+ + NADH + NH3 → glutamate + H2O + NAD+  (mitochondria)
   Genes: GLUD1 or GLUD2
   Evidence: PMID 11254391, 3377777 Closed in the default model.

33. MAR03865, EC 2.6.1.1, 2.6.1.7
   3-sulfinoalanine + AKG + H+ → 3-sulfinylpyruvic acid + glutamate  (mitochondria)
   Genes: GOT2

34. MAR04109, EC 2.6.1.2
   AKG + alanine → glutamate + pyruvate  (mitochondria)
   Genes: GPT2
   Evidence: PMID 15663181, 2088925, 454616 Closed in the default model.

35. MAR04197, EC 2.6.1.15, 2.6.1.63
   glutamine + pyruvate → 2-oxoglutaramate + alanine  (mitochondria)
   Genes: AADAT or KYAT3
   Evidence: PMID 12850267, 1296212, 3003500, 4762917, 4797019, 4822504, 5059882

36. MAR04115, EC 3.5.1.3
   2-oxoglutaramate + H2O → AKG + H+ + NH3  (mitochondria)
   Genes: NIT2
   Evidence: PMID 3003502, 319948, 4436326, 5114531, 894284

37. MAR06780, EC 2.6.1.5, 2.6.1.57, 2.6.1.1
   AKG + tyrosine → 4-hydroxyphenylpyruvate + glutamate  (mitochondria)
   Genes: GOT2 or TAT

Genes: GLUD1, GLUD2, ASS1, ASL, CRCP, ALDH4A1, GOT2, GOT1, GOT1L1, FH, ASRGL1, ASPG, GSR, CPS1, GLUL, LGSN, GLS, GLS2, GPT, ASNS, GPT2, NIT2, KYAT1, AADAT, KYAT3, LDHA, GAD1, GAD2, ABAT, TAT, ASPA, ACY3, DDO, PLPBP, ASPNAT, ALDH5A1, KIAA0319

Subsystem: Alanine, aspartate and glutamate metabolism